One subsystem of Path2Models BMID000000142658, a genome-scale metabolic model of Rhodanobacter sp. 2APBS1: 8 reactions and 7 genes.
The model assigns no subsystems; reactions are grouped by the KEGG pathway of their KEGG reaction, so a group may be only a fragment of its pathway. Arrows are two-way because the pipeline did not curate directions.

1. Chloroacetic acid halidohydrolase, EC 3.8.1.10, 3.8.1.2, 3.8.1.3, 3.8.1.9
   H(+) + glycolate + Cl(-) ⇌ chloroacetate + H2O  (intracellular)
   Genes: R2APBS1_1319 or R2APBS1_3799

2. Chloroacetaldehyde:NAD+ oxidoreductase, EC 1.2.1.-, 1.2.1.3
   2 H(+) + NADH(2-) + chloroacetate ⇌ chloroacetaldehyde + H2O + NAD(+)  (intracellular)
   Genes: R2APBS1_0097 or R2APBS1_2422

3. trans-3-Chloro-2-propene-1-ol:NAD+ oxidoreductase, EC 1.1.1.1
   H(+) + NADH(2-) + trans-3-Chloroallyl aldehyde ⇌ 3-chloroprop-2-en-1-ol + NAD(+)  (intracellular)
   Genes: R2APBS1_1423 or R2APBS1_3732

4. cis-3-chloro-2-propene-1-ol:NAD+ oxidoreductase, EC 1.1.1.1
   H(+) + NADH(2-) + cis-3-Chloroallyl aldehyde ⇌ cis-3-chloroprop-2-en-1-ol + NAD(+)  (intracellular)
   Genes: R2APBS1_1423 or R2APBS1_3732

5. toluene dioxygenase, EC 1.14.12.11
   4 H(+) + 3 Cl(-) + glyoxylate + NAD(+) ⇌ H(+) + NADH(2-) + trichloroethene + H2O + dioxygen  (intracellular)
   Genes: R2APBS1_1082

6. toluene dioxygenase, EC 1.14.12.11
   5 H(+) + 2 formate + 3 Cl(-) + NAD(+) ⇌ H(+) + NADH(2-) + trichloroethene + 2 H2O + dioxygen  (intracellular)
   Genes: R2APBS1_1082

7. R05237, EC 1.2.1.3
   H2O + trans-3-Chloroallyl aldehyde ⇌ 2 H(+) + 3-chloroacrylate  (intracellular)
   Genes: R2APBS1_0097 or R2APBS1_2422

8. R05238, EC 1.2.1.3
   H2O + cis-3-Chloroallyl aldehyde ⇌ 2 H(+) + cis-3-Chloroacrylic acid  (intracellular)
   Genes: R2APBS1_0097 or R2APBS1_2422

Subsystem: Chloroalkane and chloroalkene degradation